One subsystem of ER (cumbof/muODE), a genome-scale metabolic model of an organism or community that the file does not name: 10 reactions and 3 genes.

- H2O + Acetamide => NH3 + Acetate in the cytosol. Acetamide amidohydrolase (EC 3.5.1.4), encoded by CP001107_1_1016.
- O2 + L-Arginine => H2O + CO2 + 4-Guanidinobutanamide in the cytosol. L-Arginine:oxygen 2-oxidoreductase (decarboxylating) (EC 1.13.12.1), encoded by CP001107_1_2908 or CP001107_1_2965.
- H2O + 4-Guanidinobutanamide => NH3 + 4-Guanidinobutanoate in the cytosol. 4-Guanidinobutanamide amidohydrolase (EC 3.5.1.4), encoded by CP001107_1_1016.
- H2O + 4-Guanidinobutanoate => Urea + GABA in the cytosol. 4-Guanidinobutanoate amidinohydrolase (EC 3.5.3.7), no gene assigned.
- H2O + H+ + 2-Phenylacetamide => NH3 + PACT in the cytosol. 2-phenylacetamide amidohydrolase (EC 3.5.1.4), encoded by CP001107_1_1016.
- H2O + Indole-3-acetamide => NH3 + Indoleacetate in the cytosol. Indole-3-acetamide amidohydrolase (EC 3.5.1.4), encoded by CP001107_1_1016.
- H2O + Acrylamide => NH3 + Acrylate in the cytosol. AMID5 (EC 3.5.1.4), encoded by CP001107_1_1016.
- H2O + Benzamide => NH3 + Benzoate in the cytosol. Acylamide aminohydrolase (EC 3.5.1.4), encoded by CP001107_1_1016.
- H2O + Monocarboxylic acid amide => NH3 + Carboxylic acid in the cytosol. Monocarboxylic acid amide amidohydrolase (EC 3.5.1.4), encoded by CP001107_1_1016.
- H2O + Nicotinamide => NH3 + Niacin in the cytosol. Nicotinamidase (EC 3.5.1.4), encoded by CP001107_1_1016.

Genes: CP001107_1_1016, CP001107_1_2908, CP001107_1_2965

Subsystem: L-arginine degradation X (arginine monooxygenase pathway)